SRR9275404.asm1 (Gibbons-Lab/2021_microbiome_course_data): Lipid Metabolism
Organism: an organism or community that the file does not name
4 reactions and 3 genes.
The model file names no subsystems; reactions are grouped by the subsystem or pathway that their identifiers have in BiGG, VMH, KEGG or MetaCyc, so a group may be only a fragment of its pathway.

1. Transport by Glut-5 Transporter into Extracellular Space
   D-Glucarate [extracellular space] <=> D-Glucarate [cytosol]

2. Glycerate kinase
   ATP + (R)-Glycerate => 3-Phospho-D-glycerate + ADP + H+  (cytosol)
   Genes: k141_61_18

3. Glycerol kinase (reversible)
   ATP + Glycerol => ADP + Glycerol 3-phosphate + H+  (cytosol)
   Genes: k141_31_75

4. NAD diphosphatase, peroxisomal
   H2O + NAD+ <=> AMP + NMN + 2 H+  (cytosol)
   Genes: k141_15_76

Genes: k141_61_18, k141_31_75, k141_15_76